# Biosynthesis of secondary metabolites - Erythrobacter mangrovi (part 2 of 2)
KEGG pathway emv01110
Organism: Erythrobacter mangrovi (Prokaryotes > Bacteria > Alphaproteobacteria > Erythrobacter)
Genes are placed on KEGG's reference pathway by orthology. The organism may not use every step.
Only part of this genome's gene assignments is listed here.

Further reactions
* Canthaxanthin <=> Phoenicoxanthin. Canthaxanthin + 2 Reduced ferredoxin + H+ + Oxygen <=> Phoenicoxanthin + 2 Oxidized ferredoxin + H2O (R07568, EC 1.14.15.24). Catalysed by beta-carotene 3-hydroxylase: HQR01_14705.
* Phoenicoxanthin <=> Astaxanthin. Phoenicoxanthin + 2 Reduced ferredoxin + H+ + Oxygen <=> Astaxanthin + 2 Oxidized ferredoxin + H2O (R07572, EC 1.14.15.24). Catalysed by beta-carotene 3-hydroxylase: HQR01_14705.
* L-Arogenate <=> L-Phenylalanine. L-Arogenate <=> L-Phenylalanine + H2O + CO2 (R00691, EC 4.2.1.51). Catalysed by prephenate dehydratase: HQR01_03685.
* L-Glutamate + L-Cysteine => gamma-L-Glutamyl-L-cysteine. ATP + L-Glutamate + L-Cysteine <=> ADP + Orthophosphate + gamma-L-Glutamyl-L-cysteine (R00894, EC 6.3.2.2). Catalysed by glutamate---cysteine ligase: HQR01_00135.
* L-Histidine => Hercynine. L-Histidine + 3 S-Adenosyl-L-methionine + H+ <=> Hercynine + 3 S-Adenosyl-L-homocysteine (R01169, EC 2.1.1.44). Catalysed by L-histidine Nalpha-methyltransferase: egtD (HQR01_02070).
* trans,trans-Farnesyl diphosphate <=> di-trans,poly-cis-Undecaprenyl diphosphate. trans,trans-Farnesyl diphosphate + 8 Isopentenyl diphosphate <=> di-trans,poly-cis-Undecaprenyl diphosphate + 8 Diphosphate (R06447, EC 2.5.1.31). Catalysed by undecaprenyl diphosphate synthase: uppS (HQR01_07380).
* trans,trans-Farnesyl diphosphate <=> all-trans-Octaprenyl diphosphate. trans,trans-Farnesyl diphosphate + 5 Isopentenyl diphosphate <=> all-trans-Octaprenyl diphosphate + 5 Diphosphate (R09248, EC 2.5.1.90). Catalysed by octaprenyl-diphosphate synthase: HQR01_07215.
* Acyl-carrier protein + Malonyl-CoA <=> Malonyl-[acyl-carrier protein]. Malonyl-CoA + Acyl-carrier protein <=> CoA + Malonyl-[acyl-carrier protein] (R01626, EC 2.3.1.39). Catalysed by [acyl-carrier-protein] S-malonyltransferase: fabD (HQR01_10660).
* Acetyl-CoA <=> Malonyl-CoA. ATP + Acetyl-CoA + HCO3- <=> ADP + Orthophosphate + Malonyl-CoA (R00742, EC 6.4.1.2). Catalysed by acetyl-CoA carboxylase, biotin carboxylase subunit: accC (HQR01_07090); acetyl-CoA carboxylase carboxyl transferase subunit alpha: HQR01_08370; acetyl-CoA carboxylase carboxyl transferase subunit beta: HQR01_10965.
* Acetaldehyde <=> Acetate. Acetaldehyde + NAD+ + H2O <=> Acetate + NADH + H+ (R00710, EC 1.2.1.3). Catalysed by aldehyde dehydrogenase (NAD+): HQR01_13790.
* Acetate <=> Acetyl-CoA. ATP + Acetate + CoA <=> AMP + Diphosphate + Acetyl-CoA (R00235, EC 6.2.1.1). Catalysed by acetyl-CoA synthetase: acs (HQR01_08155).
* cis-beta-D-Glucosyl-2-hydroxycinnamate <=> cis-2-Hydroxycinnamate. cis-beta-D-Glucosyl-2-hydroxycinnamate + H2O <=> cis-2-Hydroxycinnamate + D-Glucose (R04998, EC 3.2.1.21). Catalysed by beta-glucosidase: HQR01_12725, HQR01_14490.
* Malonyl-CoA <=> Dodecanoyl-[acyl-carrier protein]. Malonyl-CoA + Acetyl-CoA <=> Dodecanoyl-[acyl-carrier protein] (R11671). Catalysed by 3-oxoacyl-[acyl-carrier protein] reductase: HQR01_10435, fabG (HQR01_10655), HQR01_10705, HQR01_14540; enoyl-[acyl-carrier protein] reductase I: fabI (HQR01_05935); [acyl-carrier-protein] S-malonyltransferase: fabD.
* Oxaloacetate <=> Phosphoenolpyruvate. ATP + Oxaloacetate <=> ADP + Phosphoenolpyruvate + CO2 (R00341, EC 4.1.1.49). Catalysed by phosphoenolpyruvate carboxykinase (ATP): HQR01_00970.
* Pyruvate <=> Phosphoenolpyruvate. ATP + Pyruvate <=> ADP + Phosphoenolpyruvate (R00200, EC 2.7.1.40). Catalysed by pyruvate kinase: pyk (HQR01_13220).
* Pyruvate <=> Acetyl-CoA. Pyruvate + CoA + NAD+ <=> Acetyl-CoA + CO2 + NADH + H+ (R00209, EC 1.2.1.104). Catalysed by pyruvate dehydrogenase E1 component subunit alpha: pdhA (HQR01_09750); pyruvate dehydrogenase E1 component subunit beta: HQR01_09745; dihydrolipoyl dehydrogenase: lpdA; pyruvate dehydrogenase E2 component (dihydrolipoyllysine-residue acetyltransferase): HQR01_09535.
* Pyruvate <=> Acetyl-CoA. 2 Reduced ferredoxin + Acetyl-CoA + CO2 + 2 H+ <=> 2 Oxidized ferredoxin + Pyruvate + CoA (R01196, EC 1.2.7.11). Catalysed by 2-oxoglutarate/2-oxoacid ferredoxin oxidoreductase subunit alpha: HQR01_10315; 2-oxoglutarate/2-oxoacid ferredoxin oxidoreductase subunit beta: HQR01_10310.
* Sinapyl alcohol <=> Syringyl lignin (R03919, EC 1.11.1.21). Catalysed by catalase-peroxidase: katG (HQR01_03850).
* L-Tyrosine <=> 3,4-Dihydroxy-L-phenylalanine. L-Tyrosine + Oxygen <=> 3,4-Dihydroxy-L-phenylalanine + H2O (R00731, EC 1.14.18.1). Catalysed by tyrosinase: HQR01_11175.
* L-Tyrosine <=> 3-(4-Hydroxyphenyl)pyruvate. L-Tyrosine + 2-Oxoglutarate <=> 3-(4-Hydroxyphenyl)pyruvate + L-Glutamate (R00734, EC 2.6.1.57, 2.6.1.9). Catalysed by histidinol-phosphate aminotransferase: HQR01_03990; aromatic-amino-acid transaminase: HQR01_02985.
* Tyramine <=> Dopamine. Tyramine + Oxygen + NADH + H+ <=> Dopamine + NAD+ + H2O (R02383, EC 1.14.18.1). Catalysed by tyrosinase: HQR01_11175.
* Coniferyl alcohol <=> Guaiacyl lignin (R02596, EC 1.11.1.21). Catalysed by catalase-peroxidase: katG.
* 4-Coumaryl alcohol <=> p-Hydroxyphenyl lignin (R04007, EC 1.11.1.21). Catalysed by catalase-peroxidase: katG.
* all-trans-Neurosporene <=> beta-Zeacarotene (R04801, EC 5.5.1.19). Catalysed by lycopene beta-cyclase: crtY.
* Dimethylallyl diphosphate <=> tRNA containing 6-isopentenyladenosine. Dimethylallyl diphosphate + tRNA adenine <=> Diphosphate + tRNA containing 6-isopentenyladenosine (R01122, EC 2.5.1.75). Catalysed by tRNA dimethylallyltransferase: miaA (HQR01_08905).
* Dimethylallyl diphosphate <=> 1-Hydroxy-2-methyl-2-butenyl 4-diphosphate. Dimethylallyl diphosphate + 2 Oxidized ferredoxin + H2O <=> 1-Hydroxy-2-methyl-2-butenyl 4-diphosphate + 2 Reduced ferredoxin + 2 H+ (R08210, EC 1.17.7.4). Catalysed by 4-hydroxy-3-methylbut-2-en-1-yl diphosphate reductase: ispH.
* Isochorismate <=> Salicylate. Isochorismate <=> Salicylate + Pyruvate (R06602, EC 4.2.99.21). Catalysed by isochorismate pyruvate lyase: HQR01_09025.
* L-Valine <=> 3-Methyl-2-oxobutanoic acid. L-Valine + H2O + NAD+ <=> 3-Methyl-2-oxobutanoic acid + Ammonia + NADH + H+ (R01434, EC 1.4.1.9). Catalysed by leucine dehydrogenase: HQR01_07435.
* L-Isoleucine <=> (S)-3-Methyl-2-oxopentanoic acid. L-Isoleucine + NAD+ + H2O <=> (S)-3-Methyl-2-oxopentanoic acid + Ammonia + NADH + H+ (R02196, EC 1.4.1.9). Catalysed by leucine dehydrogenase: HQR01_07435.
* 2-Oxoglutarate <=> Succinyl-CoA. 2 Reduced ferredoxin + Succinyl-CoA + CO2 + 2 H+ <=> 2 Oxidized ferredoxin + 2-Oxoglutarate + CoA (R01197, EC 1.2.7.11, 1.2.7.3). Catalysed by 2-oxoglutarate/2-oxoacid ferredoxin oxidoreductase subunit alpha: HQR01_10315; 2-oxoglutarate/2-oxoacid ferredoxin oxidoreductase subunit beta: HQR01_10310.
* 2-Oxoglutarate <=> Succinyl-CoA. 2-Oxoglutarate + CoA + NAD+ <=> Succinyl-CoA + CO2 + NADH + H+ (R08549, EC 1.2.1.105). Catalysed by 2-oxoglutarate dehydrogenase E1 component: HQR01_11350; dihydrolipoyl dehydrogenase: lpdA; 2-oxoglutarate dehydrogenase E2 component (dihydrolipoamide succinyltransferase): odhB (HQR01_11355).
* L-Glutamate <=> 2-Oxoglutarate. 2 L-Glutamate + NADP+ <=> L-Glutamine + 2-Oxoglutarate + NADPH + H+ (R00114, EC 1.4.1.13). Catalysed by glutamate synthase (NADPH) large chain: gltB (HQR01_04925); glutamate synthase (NADPH) small chain: HQR01_04930.
* L-Glutamate <=> L-Glutamyl 5-phosphate. ATP + L-Glutamate <=> ADP + L-Glutamyl 5-phosphate (R00239, EC 2.7.2.11). Catalysed by glutamate 5-kinase: HQR01_01275, proB (HQR01_10525).
* L-Glutamate <=> N-Acetyl-L-glutamate. Acetyl-CoA + L-Glutamate <=> CoA + N-Acetyl-L-glutamate (R00259, EC 2.3.1.1). Catalysed by glutamate N-acetyltransferase / amino-acid N-acetyltransferase: argJ (HQR01_08470).
* N-Acetyl-L-glutamate <=> N-Acetyl-L-glutamate 5-phosphate. ATP + N-Acetyl-L-glutamate <=> ADP + N-Acetyl-L-glutamate 5-phosphate (R02649, EC 2.7.2.8). Catalysed by acetylglutamate kinase: argB (HQR01_04335).
* Uroporphyrinogen I <=> Coproporphyrinogen I. Uroporphyrinogen I <=> Coproporphyrinogen I + 4 CO2 (R04972, EC 4.1.1.37). Catalysed by uroporphyrinogen decarboxylase: HQR01_05690.
* Heme <=> Heme O. Heme + H2O + trans,trans-Farnesyl diphosphate <=> Heme O + Diphosphate (R07411, EC 2.5.1.141). Catalysed by heme o synthase: HQR01_00290.
* Heme O <=> Heme A. Heme O + H2O + 2 Acceptor <=> Heme A + 2 Reduced acceptor (R07412, EC 1.17.99.9). Catalysed by heme a synthase: HQR01_05545.
* 3-Phospho-D-glycerate <=> 3-Phospho-D-glyceroyl phosphate. ATP + 3-Phospho-D-glycerate <=> ADP + 3-Phospho-D-glyceroyl phosphate (R01512, EC 2.7.2.3). Catalysed by phosphoglycerate kinase: HQR01_08615.
* 3-Phospho-D-glycerate <=> 3-Phosphonooxypyruvate. 3-Phospho-D-glycerate + NAD+ <=> 3-Phosphonooxypyruvate + NADH + H+ (R01513, EC 1.1.1.95). Catalysed by D-3-phosphoglycerate dehydrogenase / 2-oxoglutarate reductase: HQR01_01190.
* L-Serine <=> Pyruvate. L-Serine <=> Pyruvate + Ammonia (R00220, EC 4.3.1.17, 4.3.1.19). Catalysed by L-serine dehydratase: HQR01_04525; threonine dehydratase: HQR01_01580, HQR01_11905.
* L-Serine <=> O-Phospho-L-serine. O-Phospho-L-serine + H2O <=> L-Serine + Orthophosphate (R00582, EC 3.1.3.3). Catalysed by phosphoserine phosphatase: serB (HQR01_08910).
* O-Phospho-L-serine <=> 3-Phosphonooxypyruvate. O-Phospho-L-serine + 2-Oxoglutarate <=> 3-Phosphonooxypyruvate + L-Glutamate (R04173, EC 2.6.1.52). Catalysed by phosphoserine aminotransferase: HQR01_01195.
* L-Cystathionine <=> L-Homocysteine. L-Cystathionine + H2O <=> L-Homocysteine + Ammonia + Pyruvate (R01286, EC 4.4.1.13). Catalysed by cysteine-S-conjugate beta-lyase: metC (HQR01_01320).
* L-Homocysteine <=> L-Methionine. 5-Methyltetrahydrofolate + L-Homocysteine <=> Tetrahydrofolate + L-Methionine (R00946, EC 2.1.1.13). Catalysed by 5-methyltetrahydrofolate--homocysteine methyltransferase: metH (HQR01_12705), HQR01_12710.
* 2-(2'-Methylthio)ethylmalic acid <=> 3-(2'-Methylthio)ethylmalic acid (R08620, EC 4.2.1.170). Catalysed by 3-isopropylmalate/(R)-2-methylmalate dehydratase large subunit: leuC.
* 2-Oxo-5-methylthiopentanoic acid <=> Homomethionine. 2-Oxo-5-methylthiopentanoic acid + L-Amino acid <=> Homomethionine + 2-Oxo acid (R08622, EC 2.6.1.-). Catalysed by branched-chain amino acid aminotransferase: HQR01_08270, HQR01_09555.
* 2-Phospho-D-glycerate <=> Phosphoenolpyruvate. 2-Phospho-D-glycerate <=> Phosphoenolpyruvate + H2O (R00658, EC 4.2.1.11). Catalysed by enolase 1/2/3: eno (HQR01_09130).
* 2-Phospho-D-glycerate <=> 3-Phospho-D-glycerate (R01518, EC 5.4.2.11). Catalysed by 2,3-bisphosphoglycerate-dependent phosphoglycerate mutase: gpmA (HQR01_06075).
* Ammonia <=> L-Glutamine. L-Glutamine + H2O <=> L-Glutamate + Ammonia (R00256, EC 3.5.1.2, 6.3.5.5). Catalysed by carbamoyl-phosphate synthase large subunit: carB; carbamoyl-phosphate synthase small subunit: carA; phosphoribosylformylglycinamidine synthase subunit PurQ / glutaminase: purQ (HQR01_00680).
* L-Proline <=> (S)-1-Pyrroline-5-carboxylate. L-Proline + NAD+ <=> (S)-1-Pyrroline-5-carboxylate + NADH + H+ (R01248, EC 1.5.1.2). Catalysed by pyrroline-5-carboxylate reductase: HQR01_10530.
* L-Proline <=> (S)-1-Pyrroline-5-carboxylate. L-Proline + NADP+ <=> (S)-1-Pyrroline-5-carboxylate + NADPH + H+ (R01251, EC 1.5.1.2). Catalysed by pyrroline-5-carboxylate reductase: HQR01_10530.
* L-Proline <=> (S)-1-Pyrroline-5-carboxylate. L-Proline + Quinone <=> (S)-1-Pyrroline-5-carboxylate + Hydroquinone (R01253, EC 1.5.5.2). Catalysed by RHH-type transcriptional regulator, proline utilization regulon repressor / proline dehydrogenase / delta 1-pyrroline-5-carboxylate dehydrogenase: putA (HQR01_04090).
* ATP + Glycerol <=> ADP + sn-Glycerol 3-phosphate (R00847, EC 2.7.1.30). Catalysed by glycerol kinase: HQR01_12145.
* Links D-Glyceraldehyde and D-Glycerate. D-Glyceraldehyde + NAD+ + H2O <=> D-Glycerate + NADH + H+ (R01752, EC 1.2.1.3). Catalysed by aldehyde dehydrogenase (NAD+): HQR01_13790.
* CDP-diacylglycerol <=> Phosphatidylserine. CDP-diacylglycerol + L-Serine <=> CMP + Phosphatidylserine (R01800, EC 2.7.8.8). Catalysed by CDP-diacylglycerol---serine O-phosphatidyltransferase: HQR01_07305.
* Phosphatidylserine <=> Phosphatidylethanolamine. Phosphatidylserine <=> Phosphatidylethanolamine + CO2 (R02055, EC 4.1.1.65). Catalysed by phosphatidylserine decarboxylase: HQR01_07300.
* Phosphatidate <=> CDP-diacylglycerol. CTP + Phosphatidate <=> Diphosphate + CDP-diacylglycerol (R01799, EC 2.7.7.41). Catalysed by phosphatidate cytidylyltransferase: HQR01_07385.
* Phosphatidate <=> 1-Acyl-sn-glycerol 3-phosphate. Phosphatidate + CoA <=> 1-Acyl-sn-glycerol 3-phosphate + Acyl-CoA (R02241, EC 2.3.1.51). Catalysed by 1-acyl-sn-glycerol-3-phosphate acyltransferase: HQR01_04015.
* 1,2-Diacyl-sn-glycerol <=> Phosphatidate. ATP + 1,2-Diacyl-sn-glycerol <=> ADP + Phosphatidate (R02240, EC 2.7.1.107). Catalysed by diacylglycerol kinase (ATP): HQR01_05310.
* Links Triacylglycerol and 1,2-Diacyl-sn-glycerol. Triacylglycerol + CoA <=> 1,2-Diacyl-sn-glycerol + Acyl-CoA (R02251, EC 2.3.1.20). Catalysed by wax synthase / diacylglycerol O-acyltransferase: HQR01_00590.
* ADP <=> ATP. ATP + NDP <=> ADP + Nucleoside triphosphate (R00331, EC 2.7.4.6). Catalysed by nucleoside-diphosphate kinase: ndk (HQR01_02515).
* L-Glutamate 5-semialdehyde <=> L-Glutamyl 5-phosphate. L-Glutamate 5-semialdehyde + Orthophosphate + NADP+ <=> L-Glutamyl 5-phosphate + NADPH + H+ (R03313, EC 1.2.1.41). Catalysed by glutamate-5-semialdehyde dehydrogenase: HQR01_10535.
* N-Acetyl-L-glutamate 5-semialdehyde <=> N-Acetyl-L-glutamate 5-phosphate. N-Acetyl-L-glutamate 5-semialdehyde + Orthophosphate + NADP+ <=> N-Acetyl-L-glutamate 5-phosphate + NADPH + H+ (R03443, EC 1.2.1.38). Catalysed by N-acetyl-gamma-glutamyl-phosphate reductase: argC (HQR01_01525).
* L-Ornithine <=> Putrescine. L-Ornithine <=> Putrescine + CO2 (R00670, EC 4.1.1.17). Catalysed by ornithine decarboxylase: HQR01_11845.
* sn-Glycerol 3-phosphate <=> Glycerone phosphate. sn-Glycerol 3-phosphate + NAD+ <=> Glycerone phosphate + NADH + H+ (R00842, EC 1.1.1.94). Catalysed by glycerol-3-phosphate dehydrogenase (NAD(P)+): HQR01_14410.
* sn-Glycerol 3-phosphate <=> Glycerone phosphate. sn-Glycerol 3-phosphate + NADP+ <=> Glycerone phosphate + NADPH + H+ (R00844, EC 1.1.1.94). Catalysed by glycerol-3-phosphate dehydrogenase (NAD(P)+): HQR01_14410.
* sn-Glycerol 3-phosphate <=> Glycerone phosphate. sn-Glycerol 3-phosphate + FAD <=> Glycerone phosphate + FADH2 (R00848, EC 1.1.5.3). Catalysed by glycerol-3-phosphate dehydrogenase: glpD (HQR01_13710).
* sn-Glycerol 3-phosphate <=> 1-Acyl-sn-glycerol 3-phosphate. Acyl phosphate + sn-Glycerol 3-phosphate <=> 1-Acyl-sn-glycerol 3-phosphate + Orthophosphate (R12241, EC 2.3.1.275). Catalysed by acyl phosphate:glycerol-3-phosphate acyltransferase: plsY (HQR01_11785).
* D-Ribulose 5-phosphate <=> D-Xylulose 5-phosphate (R01529, EC 5.1.3.1). Catalysed by ribulose-phosphate 3-epimerase: HQR01_05275.
* 2-Polyprenyl-6-methoxy-1,4-benzoquinone <=> 2-Polyprenyl-3-methyl-6-methoxy-1,4-benzoquinone. 2-Polyprenyl-6-methoxy-1,4-benzoquinone + S-Adenosyl-L-methionine <=> 2-Polyprenyl-3-methyl-6-methoxy-1,4-benzoquinone + S-Adenosyl-L-homocysteine (R08774). Catalysed by demethylmenaquinone methyltransferase / 2-methoxy-6-polyprenyl-1,4-benzoquinol methylase: HQR01_03920.
* 2-Polyprenyl-3-methyl-6-methoxy-1,4-benzoquinone <=> 2-Polyprenyl-3-methyl-5-hydroxy-6-methoxy-1,4-benzoquinone. 2-Polyprenyl-3-methyl-6-methoxy-1,4-benzoquinone + Reduced acceptor + Oxygen <=> 2-Polyprenyl-3-methyl-5-hydroxy-6-methoxy-1,4-benzoquinone + Acceptor + H2O (R08775, EC 1.14.13.-). Catalysed by 3-demethoxyubiquinol 3-hydroxylase: HQR01_05920.
* D-Fructose 1,6-bisphosphate <=> Glycerone phosphate + D-Glyceraldehyde 3-phosphate (R01068, EC 4.1.2.13). Catalysed by fructose-bisphosphate aldolase, class I: HQR01_08625.
* D-Glyceraldehyde 3-phosphate <=> Glycerone phosphate (R01015, EC 5.3.1.1). Catalysed by triosephosphate isomerase (TIM): HQR01_09830.
* D-Glyceraldehyde 3-phosphate <=> 3-Phospho-D-glyceroyl phosphate. D-Glyceraldehyde 3-phosphate + Orthophosphate + NAD+ <=> 3-Phospho-D-glyceroyl phosphate + NADH + H+ (R01061, EC 1.2.1.12). Catalysed by glyceraldehyde 3-phosphate dehydrogenase (phosphorylating): gap (HQR01_08610).
* D-Glyceraldehyde 3-phosphate + D-Fructose 6-phosphate <=> D-Erythrose 4-phosphate + D-Xylulose 5-phosphate. D-Fructose 6-phosphate + D-Glyceraldehyde 3-phosphate <=> D-Erythrose 4-phosphate + D-Xylulose 5-phosphate (R01067, EC 2.2.1.1). Catalysed by transketolase: tkt (HQR01_08605).
* D-Glyceraldehyde 3-phosphate + Sedoheptulose 7-phosphate <=> D-Xylulose 5-phosphate + D-Ribose 5-phosphate. Sedoheptulose 7-phosphate + D-Glyceraldehyde 3-phosphate <=> D-Ribose 5-phosphate + D-Xylulose 5-phosphate (R01641, EC 2.2.1.1). Catalysed by transketolase: tkt.
* D-Ribose 5-phosphate <=> 5-Phospho-alpha-D-ribose 1-diphosphate. ATP + D-Ribose 5-phosphate <=> AMP + 5-Phospho-alpha-D-ribose 1-diphosphate (R01049, EC 2.7.6.1). Catalysed by ribose-phosphate pyrophosphokinase: HQR01_06290, HQR01_15105.
* D-Ribose 5-phosphate <=> D-Ribulose 5-phosphate (R01056, EC 5.3.1.6). Catalysed by ribose 5-phosphate isomerase B: rpiB (HQR01_09055).
* D-Glyceraldehyde 3-phosphate + Sedoheptulose 7-phosphate <=> D-Erythrose 4-phosphate + D-Fructose 6-phosphate. Sedoheptulose 7-phosphate + D-Glyceraldehyde 3-phosphate <=> D-Erythrose 4-phosphate + D-Fructose 6-phosphate (R08575, EC 2.2.1.2). Catalysed by transaldolase: fsa (HQR01_02365).
* D-Fructose 6-phosphate <=> D-Fructose 1,6-bisphosphate. D-Fructose 1,6-bisphosphate + H2O <=> D-Fructose 6-phosphate + Orthophosphate (R00762, EC 3.1.3.11). Catalysed by fructose-1,6-bisphosphatase II / sedoheptulose-1,7-bisphosphatase: glpX (HQR01_06285).
* 2-Oxoadipate <=> Glutaryl-CoA. 2-Oxoadipate + CoA + NAD+ <=> Glutaryl-CoA + CO2 + NADH + H+ (R01933, EC 1.2.1.-). Catalysed by dihydrolipoyl dehydrogenase: lpdA; 2-oxoglutarate dehydrogenase E2 component (dihydrolipoamide succinyltransferase): odhB.
* Glutaryl-CoA <=> Crotonoyl-CoA. Glutaryl-CoA + Electron-transferring flavoprotein <=> Crotonoyl-CoA + Reduced electron-transferring flavoprotein + CO2 (R02488, EC 1.3.8.6). Catalysed by glutaryl-CoA dehydrogenase: HQR01_14375.
* Indole <=> L-Tryptophan. L-Serine + Indole <=> L-Tryptophan + H2O (R00674, EC 4.2.1.20). Catalysed by tryptophan synthase alpha chain: HQR01_10960; tryptophan synthase beta chain: trpB.
* Agmatine <=> Putrescine. Agmatine + H2O <=> Putrescine + Urea (R01157, EC 3.5.3.11). Catalysed by agmatinase: speB (HQR01_08245).
* Agmatine <=> N-Carbamoylputrescine. Agmatine + H2O <=> N-Carbamoylputrescine + Ammonia (R01416, EC 3.5.3.12). Catalysed by agmatine deiminase: HQR01_05085.
* Agmatine <=> N1-[(S)-3-amino-3-carboxypropyl]agmatine. N1-[(S)-3-amino-3-carboxypropyl]agmatine + NADP+ + H2O <=> Agmatine + L-Aspartate 4-semialdehyde + NADPH + H+ (R13291, EC 1.5.1.55). Catalysed by carboxyaminopropylagmatine dehydrogenase: HQR01_11900.
* N1-[(S)-3-amino-3-carboxypropyl]agmatine <=> N1-(3-Aminopropyl)agmatine. N1-[(S)-3-amino-3-carboxypropyl]agmatine <=> N1-(3-Aminopropyl)agmatine + CO2 (R13284, EC 4.1.1.127). Catalysed by carboxyaminopropylagmatine decarboxylase: HQR01_11865.
* Propanoyl-CoA <=> (S)-Methylmalonyl-CoA. ATP + Propanoyl-CoA + HCO3- <=> ADP + Orthophosphate + (S)-Methylmalonyl-CoA (R01859, EC 6.4.1.3). Catalysed by propionyl-CoA carboxylase alpha subunit: HQR01_08330.
* Prephenate <=> 3-(4-Hydroxyphenyl)pyruvate. Prephenate + NAD+ <=> 3-(4-Hydroxyphenyl)pyruvate + CO2 + NADH + H+ (R01728, EC 1.3.1.12). Catalysed by cyclohexadieny/prephenate dehydrogenase: HQR01_03995.
* Isocitrate <=> Oxalosuccinate. Isocitrate + NADP+ <=> Oxalosuccinate + NADPH + H+ (R01899, EC 1.1.1.42). Catalysed by isocitrate dehydrogenase: HQR01_11050.
* Oxalosuccinate <=> 2-Oxoglutarate. Oxalosuccinate <=> 2-Oxoglutarate + CO2 (R00268, EC 1.1.1.42). Catalysed by isocitrate dehydrogenase: HQR01_11050.
* (S)-Malate <=> Fumarate. (S)-Malate <=> Fumarate + H2O (R01082, EC 4.2.1.2). Catalysed by fumarate hydratase, class I: HQR01_05595; fumarate hydratase, class II: fumC (HQR01_13610).
* alpha-D-Glucose 6-phosphate <=> beta-D-Glucose 6-phosphate (R02739, EC 5.3.1.9). Catalysed by glucose-6-phosphate isomerase: pgi (HQR01_11740).
* beta-D-Glucose 6-phosphate <=> D-Glucono-1,5-lactone 6-phosphate. beta-D-Glucose 6-phosphate + NADP+ <=> D-Glucono-1,5-lactone 6-phosphate + NADPH + H+ (R02736, EC 1.1.1.363, 1.1.1.49). Catalysed by glucose-6-phosphate 1-dehydrogenase: zwf (HQR01_12085).
* D-Glucono-1,5-lactone 6-phosphate <=> 6-Phospho-D-gluconate. D-Glucono-1,5-lactone 6-phosphate + H2O <=> 6-Phospho-D-gluconate (R02035, EC 3.1.1.31). Catalysed by 6-phosphogluconolactonase: HQR01_12425.
* beta-D-Glucose 6-phosphate <=> D-Glucono-1,5-lactone 6-phosphate. beta-D-Glucose 6-phosphate + NAD+ <=> D-Glucono-1,5-lactone 6-phosphate + NADH + H+ (R10907, EC 1.1.1.363). Catalysed by glucose-6-phosphate 1-dehydrogenase: zwf.
* alpha-D-Glucose 6-phosphate <=> beta-D-Fructose 6-phosphate (R02740, EC 5.3.1.9). Catalysed by glucose-6-phosphate isomerase: pgi.
* alpha-D-Glucose 6-phosphate <=> D-Fructose 6-phosphate (R13199, EC 5.3.1.9). Catalysed by glucose-6-phosphate isomerase: pgi.
* D-Glucose 6-phosphate <=> D-Glucose. ATP + D-Glucose <=> ADP + D-Glucose 6-phosphate (R00299, EC 2.7.1.2). Catalysed by glucokinase: glk (HQR01_12095).
* D-Glucose 6-phosphate <=> D-Fructose 6-phosphate (R00771, EC 5.3.1.9). Catalysed by glucose-6-phosphate isomerase: pgi.
* 1D-myo-Inositol 3-phosphate <=> myo-Inositol. 1D-myo-Inositol 3-phosphate + H2O <=> myo-Inositol + Orthophosphate (R01187, EC 3.1.3.25). Catalysed by myo-inositol-1(or 4)-monophosphatase: HQR01_06050, HQR01_08655.
* alpha,alpha-Trehalose <=> D-Glucose. alpha,alpha-Trehalose + Orthophosphate <=> D-Glucose + beta-D-Glucose 1-phosphate (R02727, EC 2.4.1.64). Catalysed by alpha,alpha-trehalose phosphorylase: pgmB (HQR01_15125).
* L-Homoserine <=> O-Succinyl-L-homoserine. Succinyl-CoA + L-Homoserine <=> CoA + O-Succinyl-L-homoserine (R01777, EC 2.3.1.46). Catalysed by homoserine O-acetyltransferase/O-succinyltransferase: HQR01_03985.
* Succinate <=> Succinyl-CoA. ATP + Succinate + CoA <=> ADP + Orthophosphate + Succinyl-CoA (R00405, EC 6.2.1.5). Catalysed by succinyl-CoA synthetase alpha subunit: sucD (HQR01_11345); succinyl-CoA synthetase beta subunit: sucC (HQR01_06045).
* Succinate <=> Fumarate. Quinone + Succinate <=> Hydroquinone + Fumarate (R02164, EC 1.3.5.1). Catalysed by succinate dehydrogenase flavoprotein subunit: HQR01_10420; succinate dehydrogenase iron-sulfur subunit: HQR01_10105; succinate dehydrogenase cytochrome b subunit: sdhC (HQR01_10430); succinate dehydrogenase membrane anchor subunit: sdhD (HQR01_10425).
* L-Threonine <=> Glycine. L-Threonine <=> Glycine + Acetaldehyde (R00751, EC 4.1.2.48). Catalysed by threonine aldolase: HQR01_06145.
* L-Threonine <=> 2-Oxobutanoate. L-Threonine <=> 2-Oxobutanoate + Ammonia (R00996, EC 4.3.1.19). Catalysed by threonine dehydratase: HQR01_01580, HQR01_11905.
* Links Echinenone and 3'-Hydroxyechinenone. Echinenone + 2 Reduced ferredoxin + H+ + Oxygen <=> 3'-Hydroxyechinenone + 2 Oxidized ferredoxin + H2O (R07561, EC 1.14.15.24). Catalysed by beta-carotene 3-hydroxylase: HQR01_14705.
* Links 3'-Hydroxyechinenone and Adonixanthin. 3'-Hydroxyechinenone + 2 Reduced ferredoxin + H+ + Oxygen <=> Adonixanthin + 2 Oxidized ferredoxin + H2O (R07569, EC 1.14.15.24). Catalysed by beta-carotene 3-hydroxylase: HQR01_14705.
* Echinenone <=> 3-Hydroxyechinenone. Echinenone + 2 Reduced ferredoxin + H+ + Oxygen <=> 3-Hydroxyechinenone + 2 Oxidized ferredoxin + H2O (R07562, EC 1.14.15.24). Catalysed by beta-carotene 3-hydroxylase: HQR01_14705.
* 3-Hydroxyechinenone <=> Adonixanthin. 3-Hydroxyechinenone + 2 Reduced ferredoxin + H+ + Oxygen <=> Adonixanthin + 2 Oxidized ferredoxin + H2O (R07570, EC 1.14.15.24). Catalysed by beta-carotene 3-hydroxylase: HQR01_14705.
* Penicillin <=> Penicilloic acid. Penicillin + H2O <=> Penicilloic acid (R06363, EC 3.5.2.6). Catalysed by beta-lactamase class A: HQR01_06810.
* Fe-coproporphyrin III <=> Coproporphyrin III. Fe-coproporphyrin III + 2 H+ <=> Coproporphyrin III + Fe2+ (R11329, EC 4.99.1.9). Catalysed by protoporphyrin/coproporphyrin ferrochelatase: HQR01_14110.
* Aminofructose 6-phosphate <=> Iminoerythrose 4-phosphate. Aminofructose 6-phosphate + D-Ribose 5-phosphate <=> Iminoerythrose 4-phosphate + Sedoheptulose 7-phosphate (R06590, EC 2.2.1.1). Catalysed by transketolase: tkt.
* AMP <=> ADP. ATP + AMP <=> 2 ADP (R00127, EC 2.7.4.3). Catalysed by adenylate kinase: HQR01_11425.
* IMP <=> 1-(5'-Phosphoribosyl)-5-formamido-4-imidazolecarboxamide. IMP + H2O <=> 1-(5'-Phosphoribosyl)-5-formamido-4-imidazolecarboxamide (R01127, EC 3.5.4.10). Catalysed by phosphoribosylaminoimidazolecarboxamide formyltransferase / IMP cyclohydrolase: purH (HQR01_05265).
* IMP <=> Xanthosine 5'-phosphate. IMP + NAD+ + H2O <=> Xanthosine 5'-phosphate + NADH + H+ (R01130, EC 1.1.1.205). Catalysed by IMP dehydrogenase: guaB (HQR01_10340).
* Xanthosine 5'-phosphate <=> Xanthosine. Xanthosine 5'-phosphate + H2O <=> Xanthosine + Orthophosphate (R02719, EC 3.1.3.5). Catalysed by 5'/3'-nucleotidase: surE (HQR01_12050).
* L-Asparagine <=> L-Aspartate. L-Asparagine + H2O <=> L-Aspartate + Ammonia (R00485, EC 3.5.1.1). Catalysed by L-asparaginase: HQR01_01080; L-asparaginase / beta-aspartyl-peptidase: HQR01_03695.
* Sulfate <=> Adenylyl sulfate. ATP + Sulfate <=> Diphosphate + Adenylyl sulfate (R00529, EC 2.7.7.4). Catalysed by bifunctional enzyme CysN/CysC: cysN (HQR01_14215); sulfate adenylyltransferase subunit 2: cysD (HQR01_14220).
* L-Asparagine <=> L-Aspartate. ATP + L-Aspartate + L-Glutamine + H2O <=> AMP + Diphosphate + L-Asparagine + L-Glutamate (R00578, EC 6.3.5.4). Catalysed by asparagine synthase (glutamine-hydrolysing): HQR01_05290, HQR01_10120.
* Ethanol <=> Acetaldehyde. Ethanol + NAD+ <=> Acetaldehyde + NADH + H+ (R00754, EC 1.1.1.1). Catalysed by S-(hydroxymethyl)glutathione dehydrogenase / alcohol dehydrogenase: HQR01_03435, HQR01_03945; alcohol dehydrogenase, propanol-preferring: HQR01_08110.
* 5-Phosphoribosylamine <=> 5-Phospho-alpha-D-ribose 1-diphosphate. 5-Phosphoribosylamine + Diphosphate + L-Glutamate <=> L-Glutamine + 5-Phospho-alpha-D-ribose 1-diphosphate + H2O (R01072, EC 2.4.2.14). Catalysed by amidophosphoribosyltransferase: HQR01_10280.
* L-Leucine <=> 4-Methyl-2-oxopentanoate. L-Leucine + H2O + NAD+ <=> 4-Methyl-2-oxopentanoate + Ammonia + NADH + H+ (R01088, EC 1.4.1.9). Catalysed by leucine dehydrogenase: HQR01_07435.
* L-Leucine <=> 4-Methyl-2-oxopentanoate. L-Leucine + 2-Oxoglutarate <=> 4-Methyl-2-oxopentanoate + L-Glutamate (R01090, EC 2.6.1.42). Catalysed by branched-chain amino acid aminotransferase: HQR01_08270, HQR01_09555.
* Butanoyl-CoA <=> Crotonoyl-CoA. Butanoyl-CoA + FAD <=> FADH2 + Crotonoyl-CoA (R01175, EC 1.3.8.7). Catalysed by acyl-CoA dehydrogenase: HQR01_01760, HQR01_03430, HQR01_06820, HQR01_13005, HQR01_14230, HQR01_14335, HQR01_14535.
* beta-D-Glucose <=> beta-D-Glucose 6-phosphate. ATP + beta-D-Glucose <=> ADP + beta-D-Glucose 6-phosphate (R01600, EC 2.7.1.2). Catalysed by glucokinase: glk.
* Apo-[acyl-carrier protein] <=> Acyl-carrier protein. CoA + Apo-[acyl-carrier protein] <=> Adenosine 3',5'-bisphosphate + Acyl-carrier protein (R01625, EC 2.7.8.7). Catalysed by holo-[acyl-carrier protein] synthase: HQR01_00315.
* alpha-D-Glucose <=> alpha-D-Glucose 6-phosphate. ATP + alpha-D-Glucose <=> ADP + alpha-D-Glucose 6-phosphate (R01786, EC 2.7.1.2). Catalysed by glucokinase: glk.
* N-Acetylornithine <=> N-Acetyl-L-glutamate 5-semialdehyde. N-Acetylornithine + 2-Oxoglutarate <=> N-Acetyl-L-glutamate 5-semialdehyde + L-Glutamate (R02283, EC 2.6.1.11). Catalysed by acetylornithine/N-succinyldiaminopimelate aminotransferase: HQR01_06425.
* Prunasin <=> Mandelonitrile. Prunasin + H2O <=> Mandelonitrile + D-Glucose (R02558, EC 3.2.1.21). Catalysed by beta-glucosidase: HQR01_12725, HQR01_14490.
* Long-chain alcohol <=> Wax ester. Long-chain acyl-CoA + Long-chain alcohol <=> CoA + Wax ester (R13459, EC 2.3.1.75). Catalysed by wax synthase / diacylglycerol O-acyltransferase: HQR01_00590.
* Prunasin <=> Amygdalin. Prunasin + D-Glucose <=> Amygdalin + H2O (R02985, EC 3.2.1.21). Catalysed by beta-glucosidase: HQR01_12725, HQR01_14490.
* (S)-3-Hydroxybutanoyl-CoA <=> Crotonoyl-CoA. (S)-3-Hydroxybutanoyl-CoA <=> Crotonoyl-CoA + H2O (R03026, EC 4.2.1.150, 4.2.1.17). Catalysed by enoyl-CoA hydratase: HQR01_12600; short-chain-enoyl-CoA hydratase: HQR01_08945.
* (S)-2-Methylbutanoyl-CoA <=> 2-Methylbut-2-enoyl-CoA. (S)-2-Methylbutanoyl-CoA + Acceptor <=> 2-Methylbut-2-enoyl-CoA + Reduced acceptor (R03172, EC 1.3.8.7). Catalysed by acyl-CoA dehydrogenase: HQR01_01760, HQR01_03430, HQR01_06820, HQR01_13005, HQR01_14230, HQR01_14335, HQR01_14535.
* Links (S)-2-Methylbutanoyl-CoA and CoA. (S)-2-Methylbutanoyl-CoA + Enzyme N6-(dihydrolipoyl)lysine <=> CoA + [Dihydrolipoyllysine-residue (2-methylpropanoyl)transferase] S-(2-methylbutanoyl)dihydrolipoyllysine (R03174, EC 2.3.1.168). Catalysed by 2-oxoisovalerate dehydrogenase E2 component (dihydrolipoyl transacylase): HQR01_08565.
* 5-Phosphoribosylamine <=> 5'-Phosphoribosylglycinamide. ATP + 5-Phosphoribosylamine + Glycine <=> ADP + Orthophosphate + 5'-Phosphoribosylglycinamide (R04144, EC 6.3.4.13). Catalysed by phosphoribosylamine---glycine ligase: purD (HQR01_05430).
* 5'-Phosphoribosylglycinamide <=> 5'-Phosphoribosyl-N-formylglycinamide. 10-Formyltetrahydrofolate + 5'-Phosphoribosylglycinamide <=> Tetrahydrofolate + 5'-Phosphoribosyl-N-formylglycinamide (R04325, EC 2.1.2.2). Catalysed by phosphoribosylglycinamide formyltransferase 1: purN (HQR01_02495).
* 5'-Phosphoribosyl-N-formylglycinamide <=> 2-(Formamido)-N1-(5'-phosphoribosyl)acetamidine. ATP + 5'-Phosphoribosyl-N-formylglycinamide + L-Glutamine + H2O <=> ADP + Orthophosphate + 2-(Formamido)-N1-(5'-phosphoribosyl)acetamidine + L-Glutamate (R04463, EC 6.3.5.3). Catalysed by phosphoribosylformylglycinamidine synthase subunit PurS: purS (HQR01_00675); phosphoribosylformylglycinamidine synthase subunit PurQ / glutaminase: purQ; phosphoribosylformylglycinamidine synthase subunit PurL: purL (HQR01_08935).
* 2-(Formamido)-N1-(5'-phosphoribosyl)acetamidine <=> Aminoimidazole ribotide. ATP + 2-(Formamido)-N1-(5'-phosphoribosyl)acetamidine <=> ADP + Orthophosphate + Aminoimidazole ribotide (R04208, EC 6.3.3.1). Catalysed by phosphoribosylformylglycinamidine cyclo-ligase: HQR01_02490.
* Aminoimidazole ribotide <=> 5-Carboxyamino-1-(5-phospho-D-ribosyl)imidazole. ATP + Aminoimidazole ribotide + HCO3- <=> ADP + Orthophosphate + 5-Carboxyamino-1-(5-phospho-D-ribosyl)imidazole (R07404, EC 6.3.4.18). Catalysed by 5-(carboxyamino)imidazole ribonucleotide synthase: HQR01_06085.
* 5-Carboxyamino-1-(5-phospho-D-ribosyl)imidazole <=> 1-(5-Phospho-D-ribosyl)-5-amino-4-imidazolecarboxylate (R07405, EC 5.4.99.18). Catalysed by 5-(carboxyamino)imidazole ribonucleotide mutase: purE (HQR01_06080).
* 1-(5-Phospho-D-ribosyl)-5-amino-4-imidazolecarboxylate <=> 1-(5'-Phosphoribosyl)-5-amino-4-(N-succinocarboxamide)-imidazole. ATP + 1-(5-Phospho-D-ribosyl)-5-amino-4-imidazolecarboxylate + L-Aspartate <=> ADP + Orthophosphate + 1-(5'-Phosphoribosyl)-5-amino-4-(N-succinocarboxamide)-imidazole (R04591, EC 6.3.2.6). Catalysed by phosphoribosylaminoimidazole-succinocarboxamide synthase: HQR01_00655.
* 1-(5'-Phosphoribosyl)-5-amino-4-(N-succinocarboxamide)-imidazole <=> 1-(5'-Phosphoribosyl)-5-amino-4-imidazolecarboxamide. 1-(5'-Phosphoribosyl)-5-amino-4-(N-succinocarboxamide)-imidazole <=> Fumarate + 1-(5'-Phosphoribosyl)-5-amino-4-imidazolecarboxamide (R04559, EC 4.3.2.2). Catalysed by adenylosuccinate lyase: HQR01_10930.
* 1-(5'-Phosphoribosyl)-5-amino-4-imidazolecarboxamide <=> 1-(5'-Phosphoribosyl)-5-formamido-4-imidazolecarboxamide. 10-Formyltetrahydrofolate + 1-(5'-Phosphoribosyl)-5-amino-4-imidazolecarboxamide <=> Tetrahydrofolate + 1-(5'-Phosphoribosyl)-5-formamido-4-imidazolecarboxamide (R04560, EC 2.1.2.3). Catalysed by phosphoribosylaminoimidazolecarboxamide formyltransferase / IMP cyclohydrolase: purH.
* 5'-Phosphoribosylglycinamide <=> 5'-Phosphoribosyl-N-formylglycinamide. Formate + ATP + 5'-Phosphoribosylglycinamide <=> ADP + Orthophosphate + 5'-Phosphoribosyl-N-formylglycinamide (R06974, EC 6.3.1.21). Catalysed by phosphoribosylglycinamide formyltransferase 2: purT (HQR01_13295).
* (2S,3S)-3-Hydroxy-2-methylbutanoyl-CoA <=> 2-Methylbut-2-enoyl-CoA. (2S,3S)-3-Hydroxy-2-methylbutanoyl-CoA <=> 2-Methylbut-2-enoyl-CoA + H2O (R04204, EC 4.2.1.17). Catalysed by enoyl-CoA hydratase: HQR01_12600.
* 2-Octaprenyl-6-methoxy-1,4-benzoquinone <=> 2-Octaprenyl-3-methyl-6-methoxy-1,4-benzoquinone. 2-Octaprenyl-6-methoxy-1,4-benzoquinone + S-Adenosyl-L-methionine <=> 2-Octaprenyl-3-methyl-6-methoxy-1,4-benzoquinone + S-Adenosyl-L-homocysteine (R04990). Catalysed by demethylmenaquinone methyltransferase / 2-methoxy-6-polyprenyl-1,4-benzoquinol methylase: HQR01_03920.
* 2-Octaprenyl-3-methyl-5-hydroxy-6-methoxy-1,4-benzoquinone <=> Ubiquinone-8. 2-Octaprenyl-3-methyl-5-hydroxy-6-methoxy-1,4-benzoquinone + S-Adenosyl-L-methionine <=> Ubiquinone-8 + S-Adenosyl-L-homocysteine (R05614, EC 2.1.1.64). Catalysed by 2-polyprenyl-6-hydroxyphenyl methylase / 3-demethylubiquinone-9 3-methyltransferase: ubiG.
* Lathosterol <=> 7-Dehydrocholesterol. Lathosterol + 2 Ferrocytochrome b5 + Oxygen + 2 H+ <=> 7-Dehydrocholesterol + 2 Ferricytochrome b5 + 2 H2O (R07215, EC 1.14.19.20). Catalysed by Delta7-sterol 5-desaturase: HQR01_05330.
* UDP-glucose <=> D-Glucose 1-phosphate. UTP + D-Glucose 1-phosphate <=> Diphosphate + UDP-glucose (R00289, EC 2.7.7.9). Catalysed by UTP--glucose-1-phosphate uridylyltransferase: HQR01_05030.
* D-Fructose <=> D-Fructose 6-phosphate. ATP + D-Fructose <=> ADP + D-Fructose 6-phosphate (R00760, EC 2.7.1.4). Catalysed by fructokinase: HQR01_14315.
* Sucrose <=> D-Fructose. Sucrose + H2O <=> D-Fructose + D-Glucose (R00801, EC 3.2.1.20). Catalysed by alpha-glucosidase: HQR01_14280, HQR01_14285.
* (S)-3-Methyl-2-oxopentanoic acid + Enzyme N6-(lipoyl)lysine <=> [Dihydrolipoyllysine-residue (2-methylpropanoyl)transferase] S-(2-methylbutanoyl)dihydrolipoyllysine + CO2 (R04225, EC 1.2.4.4). Catalysed by 2-oxoisovalerate dehydrogenase E1 component subunit alpha: HQR01_08555; 2-oxoisovalerate dehydrogenase E1 component subunit beta: HQR01_08560.
* Prephytoene diphosphate <=> all-trans-Phytoene + Diphosphate (R07270, EC 2.5.1.32). Catalysed by 15-cis-phytoene synthase: HQR01_12390.
* Episterol + 2 Ferrocytochrome b5 + Oxygen + 2 H+ <=> 5,7,24(28)-Ergostatrienol + 2 Ferricytochrome b5 + 2 H2O (R07505). Catalysed by Delta7-sterol 5-desaturase: HQR01_05330.
* Enzyme N6-(dihydrolipoyl)lysine + NAD+ <=> Enzyme N6-(lipoyl)lysine + NADH + H+ (R07618, EC 1.8.1.4). Catalysed by dihydrolipoyl dehydrogenase: lpdA.

Other genes on the map
* HQR01_09275: pyruvate, phosphate dikinase [K01006; EC 2.7.9.1]
* plsX (HQR01_02260): phosphate acyltransferase PlsX [K03621; EC 2.3.1.274]
* aguB (HQR01_14150): N-carbamoylputrescine amidase [K12251; EC 3.5.1.53]

Modules complete in this genome
* Valine/isoleucine biosynthesis, pyruvate => valine / 2-oxobutanoate => isoleucine (M00019)
* Cysteine biosynthesis, serine => cysteine (M00021)
* Shikimate pathway, phosphoenolpyruvate + erythrose-4P => chorismate (M00022)
* Tryptophan biosynthesis, chorismate => tryptophan (M00023)
* Phenylalanine biosynthesis, chorismate => phenylpyruvate => phenylalanine (M00024)
* Tyrosine biosynthesis, chorismate => arogenate => tyrosine (M00040)
* Glyoxylate cycle (M00012)
* Threonine biosynthesis, aspartate => homoserine => threonine (M00018)
* Lycopene biosynthesis, geranylgeranyl-PP => lycopene (M00097)
* Leucine biosynthesis, 2-oxoisovalerate => 2-oxoisocaproate (M00432)
* dTDP-L-Rha biosynthesis, Glc-1P => dTDP-L-Rha (M00793)
* Zeaxanthin biosynthesis, lycopene => beta-carotene => zeaxanthin (M01045)
